AGORA2 Enterococcus faecalis B1441: Glycolysis/gluconeogenesis
Organism: Enterococcus faecalis B1441
30 reactions and 36 genes.

1. 6-phospho-beta-glucosidase (6PHBG), EC 3.2.1.86
   H2O + Salicin 6-phosphate → 2-(Hydroxymethyl)phenol + D-Glucose 6-phosphate  (cytosol)
   Genes: S93_RS05510 or S93_RS11055 or S93_RS10230 or S93_RS11980 or S93_RS05415 or S93_RS05420 or S93_RS16290

2. alpha-D-Glucose 6-phosphate ketol-isomerase (G6PI), EC 5.3.1.9
   D-Glucose 6-phosphate ⇌ beta-D-glucose 6-phosphate  (cytosol)
   Genes: S93_RS11080

3. beta-D-Glucose 6-phosphate ketol-isomerase (G6PI3), EC 5.3.1.9
   beta-D-glucose 6-phosphate ⇌ D-Fructose 6-phosphate  (cytosol)
   Genes: S93_RS11080

4. Phosphofructokinase (PFK), EC 2.7.1.11
   ATP + D-Fructose 6-phosphate → ADP + D-Fructose 1,6-bisphosphate + H+  (cytosol)
   Genes: 1157342.3.1014_22.peg

5. Fructose-Bisphosphate Aldolase (FBA), EC 4.1.2.13
   D-Fructose 1,6-bisphosphate ⇌ Dihydroxyacetone phosphate + Glyceraldehyde 3-phosphate  (cytosol)
   Genes: 1157342.3.1133_5.peg

6. Triose-Phosphate Isomerase (TPI), EC 5.3.1.1
   Dihydroxyacetone phosphate ⇌ Glyceraldehyde 3-phosphate  (cytosol)
   Genes: 1157342.3.1886_45.peg

7. Glyceraldehyde-3-Phosphate Dehydrogenase (GAPD), EC 1.2.1.12, 1.2.1.59
   Glyceraldehyde 3-phosphate + NAD+ + phosphate ⇌ 3-Phospho-D-glyceroyl phosphate + H+ + NADH  (cytosol)

8. Phosphoglycerate Kinase (PGK), EC 2.7.2.3
   3-Phospho-D-glycerate + ATP ⇌ 3-Phospho-D-glyceroyl phosphate + ADP  (cytosol)
   Genes: 1157342.3.1887_30.peg

9. Fructose-Bisphosphatase (FBP), EC 3.1.3.11
   D-Fructose 1,6-bisphosphate + H2O → D-Fructose 6-phosphate + phosphate  (cytosol)
   Genes: 1157342.3.1456_9.peg

10. Glucose-6-Phosphate Isomerase (PGI), EC 5.3.1.9
   D-Glucose 6-phosphate ⇌ D-Fructose 6-phosphate  (cytosol)
   Genes: 1157342.3.1373_27.peg or 1157342.3.1442_27.peg

11. phosphoglucomutase (PGMT2), EC 5.4.2.2
   beta D-Glucose 1-phosphate ⇌ beta-D-glucose 6-phosphate  (cytosol)
   Genes: S93_RS19265 or S93_RS08745

12. Phosphoglucomutase (PGMT), EC 5.4.2.2, 5.4.2.5, 5.4.2.8
   D-Glucose 1-phosphate ⇌ D-Glucose 6-phosphate  (cytosol)

13. Salicin 6 phosphate glucohydrolase (6PHBG2), EC 3.2.1.86
   H2O + Salicin 6-phosphate → 2-(Hydroxymethyl)phenol + beta-D-glucose 6-phosphate  (cytosol)
   Genes: S93_RS10230 or S93_RS11055 or S93_RS05510 or S93_RS16290 or S93_RS05420 or S93_RS11980 or S93_RS05415

14. Arbutin 6-phosphate glucohydrolase (AB6PGH), EC 3.2.1.86
   Arbutin 6-phosphate + H2O → D-Glucose 6-phosphate + Hydroquinone  (cytosol)
   Genes: S93_RS16290 or S93_RS05415 or S93_RS11980 or S93_RS05420 or S93_RS10230 or S93_RS11055 or S93_RS05510

15. Arbutin 6-phosphate glucohydrolase (AB6PGH2), EC 3.2.1.86
   Arbutin 6-phosphate + H2O → beta-D-glucose 6-phosphate + Hydroquinone  (cytosol)
   Genes: S93_RS05420 or S93_RS11980 or S93_RS05415 or S93_RS16290 or S93_RS05510 or S93_RS11055 or S93_RS10230

16. Acetyl Coenzyme A Synthetase (ACS), EC 6.2.1.1
   Acetate + ATP + CoA → Acetyl-CoA + AMP + Diphosphate  (cytosol)

17. pyruvate dehydrogenase (dihydrolipoamide) reversible (PDHbr), EC 2.3.1.12
   S-Acetyldihydrolipoamide + CoA ⇌ Acetyl-CoA + dihydrolipoamide  (cytosol)
   Genes: S93_RS10780

18. pyruvate dehydrogenase (dihydrolipoamide dehydrogenase) (PDHc), EC 1.8.1.4
   dihydrolipoamide + NAD+ → H+ + lipoamide + NADH  (cytosol)
   Genes: S93_RS10785 or S93_RS18075

19. alcohol dehydrogenase (ethanol) (ALCD2x), EC 1.1.1.1, 1.1.1.71
   Ethanol + NAD+ ⇌ Acetaldehyde + H+ + NADH  (cytosol)
   Genes: S93_RS12115 or S93_RS13010 or S93_RS08470

20. 6-phospho-beta-glucosidase (BGLA1), EC 3.2.1.86
   6-Phospho-beta-D-glucosyl-(1,4)-D-glucose + H2O → D-Glucose 6-phosphate + D-glucose  (cytosol)
   Genes: S93_RS11055 or S93_RS10230 or S93_RS05510 or S93_RS16290 or S93_RS11980 or S93_RS05415 or S93_RS05420

21. aldose 1-epimerase (glucose), reversible (GALM1r), EC 5.1.3.3
   beta D-glucose ⇌ D-glucose  (cytosol)
   Genes: S93_RS08740 or S93_RS09380

22. Hexokinase (D-Glucose:ATP) (HEX1), EC 2.7.1.1, 2.7.1.2
   ATP + D-glucose → ADP + D-Glucose 6-phosphate + H+  (cytosol)
   Genes: S93_RS17165

23. Enolase (ENO), EC 4.2.1.11
   D-Glycerate 2-phosphate ⇌ H2O + Phosphoenolpyruvate  (cytosol)
   Genes: 1157342.3.1885_3.peg

24. Pyruvate Kinase (PYK), EC 2.7.1.40
   ADP + H+ + Phosphoenolpyruvate → ATP + Pyruvate  (cytosol)
   Genes: 1157342.3.1015_36.peg

25. L-Lactate Dehydrogenase (LDH_L), EC 1.1.1.27
   L-lactate + NAD+ ⇌ H+ + NADH + Pyruvate  (cytosol)
   Genes: S93_RS07255 or S93_RS05190

26. Pyruvate,phosphate dikinase. (PPDK), EC 2.7.9.1
   ATP + phosphate + Pyruvate → AMP + H+ + Phosphoenolpyruvate + Diphosphate  (cytosol)
   Genes: S93_RS09080

27. fructose-1-phosphate kinase (FRUK), EC 2.7.1.56
   ATP + D-Fructose 1-phosphate → ADP + D-Fructose 1,6-bisphosphate + H+  (cytosol)
   Genes: (S93_RS07635 or S93_RS07515) and (S93_RS12920 or S93_RS07515)

28. ATPD-glucose 6-phosphotransferase (HEXb), EC 2.7.1.1
   ATP + beta D-glucose → ADP + beta-D-glucose 6-phosphate + H+  (cytosol)
   Genes: S93_RS17165

29. Phosphofructokinase (PFK_2), EC 2.7.1.11
   ATP + D-Tagatose 6-phosphate → ADP + H+ + D-Tagatose 1,6-biphosphate  (cytosol)
   Genes: ((S93_RS07635 or S93_RS07515) and (S93_RS07515 or S93_RS12920)) or S93_RS09185

30. Phosphoglycerate Mutase (PGM), EC 5.4.2.1, 5.4.2.11, 5.4.2.12
   D-Glycerate 2-phosphate ⇌ 3-Phospho-D-glycerate  (cytosol)
   Genes: 1157342.3.188_33.peg